AGORA2 Porphyromonas gingivalis A7436: Terpenoid backbone biosynthesis
Organism: Porphyromonas gingivalis A7436
13 reactions and 7 genes.
Reactions are grouped by the subsystem they have in other AGORA2 strains.

1. 1-deoxy-D-xylulose 5-phosphate synthase (DXPS), EC 4.1.3.37
   Glyceraldehyde 3-phosphate + proton + Pyruvate => Carbon dioxide + 1-deoxy-D-xylulose 5-phosphate  (cytoplasm)
   Genes: Porphyromonas_gingivalis_A7436__.RAST.CDS.2258
   MetaNetX MNXR55306

2. 1-deoxy-D-xylulose reductoisomerase, reversible (DXPRIr), EC 1.1.1.267
   1-deoxy-D-xylulose 5-phosphate + proton + Nicotinamide adenine dinucleotide phosphate - reduced <=> 2-C-methyl-D-erythritol 4-phosphate + Nicotinamide adenine dinucleotide phosphate  (cytoplasm)
   Genes: Porphyromonas_gingivalis_A7436__.RAST.CDS.634
   MetaNetX MNXR1818

3. 2-C-methyl-D-erythritol 4-phosphate cytidylyltransferase (MEPCT), EC 2.7.7.60
   2-C-methyl-D-erythritol 4-phosphate + CTP + proton => 4-(cytidine 5-diphospho)-2-C-methyl-D-erythritol + Diphosphate  (cytoplasm)
   Genes: Porphyromonas_gingivalis_A7436__.RAST.CDS.566
   MetaNetX MNXR69431

4. 4-(cytidine 5-diphospho)-2-C-methyl-D-erythritol kinase (CDPMEK), EC 2.7.1.148
   4-(cytidine 5-diphospho)-2-C-methyl-D-erythritol + ATP => 2-phospho-4-(cytidine 5-diphospho)-2-C-methyl-D-erythritol + ADP + proton  (cytoplasm)
   Genes: Porphyromonas_gingivalis_A7436__.RAST.CDS.1121
   MetaNetX MNXR1102

5. 2-C-methyl-D-erythritol 2,4-cyclodiphosphate synthase (MECDPS), EC 4.6.1.12
   2-phospho-4-(cytidine 5-diphospho)-2-C-methyl-D-erythritol => 2-C-methyl-D-erythritol 2,4-cyclodiphosphate + CMP  (cytoplasm)
   Genes: Porphyromonas_gingivalis_A7436__.RAST.CDS.26
   MetaNetX MNXR3474

6. 2C-methyl-D-erythritol 2,4 cyclodiphosphate dehydratase (MECDPDH2), EC 1.17.7.1
   2-C-methyl-D-erythritol 2,4-cyclodiphosphate + Nicotinamide adenine dinucleotide - reduced => 1-hydroxy-2-methyl-2-(E)-butenyl 4-diphosphate + Water + Nicotinamide adenine dinucleotide  (cytoplasm)
   Genes: Porphyromonas_gingivalis_A7436__.RAST.CDS.1104
   MetaNetX MNXR55700

7. 1-hydroxy-2-methyl-2-(E)-butenyl 4-diphosphate reductase (dmpp) (DMPPS), EC 1.17.1.2
   1-hydroxy-2-methyl-2-(E)-butenyl 4-diphosphate + proton + Nicotinamide adenine dinucleotide - reduced => Dimethylallyl diphosphate + Water + Nicotinamide adenine dinucleotide  (cytoplasm)
   Genes: Porphyromonas_gingivalis_A7436__.RAST.CDS.1457
   MetaNetX MNXR68731

8. 4-hydroxy-3-methylbut-2-enyl diphosphate reductase (NADP), reversible (DMPPS2r), EC 1.17.1.2
   1-hydroxy-2-methyl-2-(E)-butenyl 4-diphosphate + proton + Nicotinamide adenine dinucleotide phosphate - reduced <=> Dimethylallyl diphosphate + Water + Nicotinamide adenine dinucleotide phosphate  (cytoplasm)
   Genes: Porphyromonas_gingivalis_A7436__.RAST.CDS.1457
   MetaNetX MNXR71767

9. 1-hydroxy-2-methyl-2-(E)-butenyl 4-diphosphate reductase (ipdp) (IPDPS), EC 1.17.1.2
   1-hydroxy-2-methyl-2-(E)-butenyl 4-diphosphate + proton + Nicotinamide adenine dinucleotide - reduced => Water + Isopentenyl diphosphate + Nicotinamide adenine dinucleotide  (cytoplasm)
   Genes: Porphyromonas_gingivalis_A7436__.RAST.CDS.1457
   MetaNetX MNXR55660

10. all-trans-Heptaprenyltransferase (HETT), EC 2.5.1.90
   all-trans-Heptaprenyl diphosphate + Isopentenyl diphosphate => all-trans-Octaprenyl diphosphate + Diphosphate  (cytoplasm)
   MetaNetX MNXR74518

11. trans-hexaprenyltranstransferase (HEXTT), EC 2.5.1.30
   all-trans-Hexaprenyl diphosphate + Isopentenyl diphosphate => all-trans-Heptaprenyl diphosphate + Diphosphate  (cytoplasm)
   MetaNetX MNXR69238

12. Hexaprenyl-pyrophosphate-synthase (IPFPHS), EC 2.5.1.83
   Farnesyl diphosphate + 3 Isopentenyl diphosphate => all-trans-Hexaprenyl diphosphate + 3 Diphosphate  (cytoplasm)
   MetaNetX MNXR57406

13. isopentenyl-diphosphateNAD(P)+ oxidoreductase (IPDPS2), EC 1.17.1.2
   1-hydroxy-2-methyl-2-(E)-butenyl 4-diphosphate + proton + Nicotinamide adenine dinucleotide phosphate - reduced => Water + Isopentenyl diphosphate + Nicotinamide adenine dinucleotide phosphate  (cytoplasm)
   Genes: Porphyromonas_gingivalis_A7436__.RAST.CDS.1457
   MetaNetX MNXR57060